Organism: Bos taurus
Category: Metabolic
Propagated by homology from PW017558

Summary
A triglyceride (TG, triacylglycerol, TAG, or triacylglyceride) is an ester derived from glycerol and three fatty acids. Triglycerides are the main constituents of body fat in humans and other animals, as well as vegetable fat. They are also present in the blood to enable the bidirectional transference of adipose fat and blood glucose from the liver, and are a major component of human skin oils. (Wikipedia) De novo biosynthesis of triglycerides is also known as the phosphatidic acid pathway, and it is mainly associated with the liver and adipose tissue. All membrane-localized enzymes are coloured dark green in the image. First, dihydroxyacetone phosphate (or glycerone phosphate) from glycolysis is used by the cytosolic enzyme glycerol-3-phosphate dehydrogenase [NAD(+)] to synthesize sn-glycerol 3-phosphate. Second, the mitochondrial outer membrane enzyme glycerol-3-phosphate acyltransferase esterifies an acyl-group to the sn-1 position of sn-glycerol 3-phosphate to form 1-acyl-sn-glycerol 3-phosphate (lysophosphatidic acid or LPA). The next three steps are localized to the endoplasmic reticulum membrane. The enzyme 1-acyl-sn-glycerol-3-phosphate acyltransferase converts LPA into phosphatidic acid (1,2-diacyl-sn-glycerol 3-phosphate) by esterifying an acyl-group to the sn-2 position of the glycerol backbone. Next, magnesium-dependent phosphatidate phosphatase catalyzes the conversion of phosphatidic acid into diacylglycerol. Last, the enzyme diacylglycerol O-acyltransferase synthesizes triacylglycerol from diacylglycerol and a fatty acyl-CoA.

Reactions among these elements
1. Dihydroxyacetone phosphate + NADH => Glycerol 3-phosphate + NAD; catalyst: Glycerol-3-phosphate dehydrogenase [NAD(+)], cytoplasmic (GPD1)
2. Tetradecanoyl-CoA  + Glycerol 3-phosphate => Coenzyme A + LysoPA(14:0/0:0); catalyst: Glycerol-3-phosphate acyltransferase (GNPAT), glycerol-3-phosphate acyltransferase
3. LysoPA(14:0/0:0) + Docosadienoyl-CoA => Coenzyme A + PA(14:0/22:2(13Z,16Z)); catalyst: 1-Acyl-sn-glycerol-3-phosphate acyltransferase (AGPAT1)
4. PA(14:0/22:2(13Z,16Z)) + Water => DG(14:0/22:2(13Z,16Z)/0:0) + Phosphate; catalyst: Phosphatidate phosphatase
5. DG(14:0/22:2(13Z,16Z)/0:0) + Stearoyl-CoA => TG(14:0/22:2(13Z,16Z)/18:0) + Coenzyme A; catalyst: Diacylglycerol O-acyltransferase

Proteins
Glycerol-3-phosphate dehydrogenase [NAD(+)], cytoplasmic (GPD1, Q5EA88)

Metabolites
Coenzyme A; DG(14:0/22:2(13Z,16Z)/0:0); Dihydroxyacetone phosphate; Docosadienoyl-CoA; Glycerol 3-phosphate; Hydrogen Ion; LysoPA(14:0/0:0); NAD; NADH; PA(14:0/22:2(13Z,16Z)); Phosphate; Stearoyl-CoA; Tetradecanoyl-CoA ; TG(14:0/22:2(13Z,16Z)/18:0); Water

Pathway: De Novo Triacylglycerol Biosynthesis TG(14:0/22:2(13Z,16Z)/18:0) (PW152926)